# Phosphatidylethanolamine Biosynthesis PE(24:1(15Z)/22:0) (SMP0150933, PW152602)

Organism: Bos taurus
Category: Metabolite Pathway / Metabolic
Propagated by homology from SMP0015887

## Summary
Phosphatidylethanolamines (PE) are a class of phospholipids that incorporate a phosphoric acid headgroup into a diacylglycerol backbone. They are the second most abundant phospholipid in eukaryotic cell membranes, and contrary to phosphatidylcholine, it is concentrated with phosphatidylserine in the cell membrane's inner leaflet. In Homo sapiens, there exist two phosphatidylethanolamine biosynthesis pathways. In the visualization, all enzymes that are dark green in colour are membrane-localized. The first pathway synthesizes phosphatidylethanolamine from ethanolamine via the Kennedy pathway. First, the cytosol-localized enzyme choline/ethanolamine kinase catalyzes the conversion of choline into phosphocholine. Second, choline-phosphate cytidylyltransferase, localized to the endoplasmic reticulum membrane, catalyzes the conversion of phosphocholine to CDP-choline. Last, choline/ethanolaminephosphotransferase catalyzes phosphatidylcholine biosynthesis from CDP-choline. It requires either magnesium or manganese ions as cofactors. Phosphatidylethanolamine is also synthesized from phosphatidylserine at the mitochondrial inner membrane by phosphatidylserine decarboxylase. Phosphatidylserine, itself, is synthesized using a base-exchange reaction with phosphatidylcholine. This reaction is catalyzed by phosphatidylserine synthase which is located in the endoplasmic reticulum membrane.

## Proteins
Ethanolamine-phosphate cytidylyltransferase (PCYT2, Q5EA75)

## Metabolites
Adenosine diphosphate; Adenosine triphosphate; Carbon dioxide; CDP-ethanolamine; Choline; Cytidine monophosphate; Cytidine triphosphate; DG(24:1(15Z)/22:0/0:0); Ethanolamine; Hydrogen Ion; L-Serine; O-Phosphoethanolamine; PC(24:1(15Z)/22:0); PE(24:1(15Z)/22:0); Phosphatidylcholine; PS(24:1(15Z)/22:0); Pyrophosphate

## Reactions among these elements
1. Ethanolamine + Adenosine triphosphate => O-Phosphoethanolamine + Adenosine diphosphate + Hydrogen Ion; catalysed by Choline/ethanolamine kinase
2. Cytidine triphosphate + O-Phosphoethanolamine => Pyrophosphate + CDP-ethanolamine; catalysed by Ethanolamine-phosphate cytidylyltransferase (PCYT2)
3. CDP-ethanolamine + DG(24:1(15Z)/22:0/0:0) => Cytidine monophosphate + PE(24:1(15Z)/22:0); catalysed by Choline/ethanolaminephosphotransferase
4. PC(24:1(15Z)/22:0) + L-Serine => Choline + PS(24:1(15Z)/22:0); catalysed by Phosphatidylserine synthase
5. PS(24:1(15Z)/22:0) => PE(24:1(15Z)/22:0) + Carbon dioxide; catalysed by Phosphatidylserine decarboxylase

## References
PMID 19393038, PMID 16305752, PMID 6859873